Pathway: Pinene, camphor and geraniol degradation - Burkholderia thailandensis 2003015869
KEGG pathway btha00907
Organism: Burkholderia thailandensis 2003015869 (Prokaryotes > Bacteria > Betaproteobacteria > Burkholderia)
The steps and any description are KEGG's general ones. This genome's genes are matched to them by orthology.
Class: Metabolism > Metabolism of terpenoids and polyketides

[Reactions]
- Geranoyl-CoA => 3-(4-Methylpent-3-en-1-yl)pent-2-enedioyl-CoA. ATP + Geranoyl-CoA + HCO3- <=> ADP + Orthophosphate + 3-(4-Methylpent-3-en-1-yl)pent-2-enedioyl-CoA (R03494, EC 6.4.1.5). Catalysed by geranyl-CoA carboxylase alpha subunit: DR62_5204; geranyl-CoA carboxylase beta subunit: DR62_5207.
- 3-(4-Methylpent-3-en-1-yl)pent-2-enedioyl-CoA => 3-Hydroxy-3-(4-methylpent-3-en-1-yl)glutaryl-CoA. 3-Hydroxy-3-(4-methylpent-3-en-1-yl)glutaryl-CoA <=> 3-(4-Methylpent-3-en-1-yl)pent-2-enedioyl-CoA + H2O (R03493, EC 4.2.1.57). Catalysed by isohexenylglutaconyl-CoA hydratase: DR62_5205.
- 3-Hydroxy-3-(4-methylpent-3-en-1-yl)glutaryl-CoA => 7-Methyl-3-oxo-6-octenoyl-CoA. 3-Hydroxy-3-(4-methylpent-3-en-1-yl)glutaryl-CoA <=> 7-Methyl-3-oxo-6-octenoyl-CoA + Acetate (R08090, EC 4.1.3.4). Catalysed by hydroxymethylglutaryl-CoA lyase: DR62_1507.
- 7-Methyl-3-oxo-6-octenoyl-CoA => 5-Methylhex-4-enoyl-CoA. 7-Methyl-3-oxo-6-octenoyl-CoA + CoA <=> 5-Methylhex-4-enoyl-CoA + Acetyl-CoA (R08091, EC 2.3.1.16). Catalysed by acetyl-CoA acyltransferase: DR62_1766, DR62_3089.
- (2E)-5-Methylhexa-2,4-dienoyl-CoA => 3-Hydroxy-5-methylhex-4-enoyl-CoA. (2E)-5-Methylhexa-2,4-dienoyl-CoA + H2O <=> 3-Hydroxy-5-methylhex-4-enoyl-CoA (R08093, EC 4.2.1.17). Catalysed by enoyl-CoA hydratase: DR62_767; 3-hydroxyacyl-CoA dehydrogenase / enoyl-CoA hydratase / 3-hydroxybutyryl-CoA epimerase: DR62_1251.
- 3-Hydroxy-5-methylhex-4-enoyl-CoA => 5-Methyl-3-oxo-4-hexenoyl-CoA. 3-Hydroxy-5-methylhex-4-enoyl-CoA + NAD+ <=> 5-Methyl-3-oxo-4-hexenoyl-CoA + NADH + H+ (R08094, EC 1.1.1.35). Catalysed by 3-hydroxyacyl-CoA dehydrogenase / enoyl-CoA hydratase / 3-hydroxybutyryl-CoA epimerase: DR62_1251.
- 5-Methyl-3-oxo-4-hexenoyl-CoA => 3-Methylcrotonyl-CoA. 5-Methyl-3-oxo-4-hexenoyl-CoA + CoA <=> 3-Methylcrotonyl-CoA + Acetyl-CoA (R08095, EC 2.3.1.16). Catalysed by acetyl-CoA acyltransferase: DR62_1766, DR62_3089.
- cis-2-Methyl-5-isopropylhexa-2,5-dienoyl-CoA => 3-Hydroxy-2,6-dimethyl-5-methylene-heptanoyl-CoA. cis-2-Methyl-5-isopropylhexa-2,5-dienoyl-CoA + H2O <=> 3-Hydroxy-2,6-dimethyl-5-methylene-heptanoyl-CoA (R06411, EC 4.2.1.17). Catalysed by enoyl-CoA hydratase: DR62_767; 3-hydroxyacyl-CoA dehydrogenase / enoyl-CoA hydratase / 3-hydroxybutyryl-CoA epimerase: DR62_1251.
- trans-2-Methyl-5-isopropylhexa-2,5-dienoyl-CoA => 3-Hydroxy-2,6-dimethyl-5-methylene-heptanoyl-CoA. trans-2-Methyl-5-isopropylhexa-2,5-dienoyl-CoA + H2O <=> 3-Hydroxy-2,6-dimethyl-5-methylene-heptanoyl-CoA (R06412, EC 4.2.1.17). Catalysed by enoyl-CoA hydratase: DR62_767; 3-hydroxyacyl-CoA dehydrogenase / enoyl-CoA hydratase / 3-hydroxybutyryl-CoA epimerase: DR62_1251.
- Links (R)-(+)-Citronellal and Citronellate. (R)-(+)-Citronellal + NAD+ + H2O <=> Citronellate + NADH + H+ (R08087, EC 1.2.1.-). Catalysed by citronellol/citronellal dehydrogenase: DR62_5208.
- Citronellyl-CoA => Geranoyl-CoA. Citronellyl-CoA + Acceptor <=> Geranoyl-CoA + Reduced acceptor (R08089, EC 1.3.99.-). Catalysed by citronellyl-CoA dehydrogenase: DR62_5206.
- Links (S)-(-)-Citronellal and Citronellate. (S)-(-)-Citronellal + NAD+ + H2O <=> Citronellate + NADH + H+ (R08096, EC 1.2.1.-). Catalysed by citronellol/citronellal dehydrogenase: DR62_5208.
- Links beta-Citronellol and (R)-(+)-Citronellal. beta-Citronellol + NAD+ <=> (R)-(+)-Citronellal + NADH + H+ (R10125, EC 1.1.1.-). Catalysed by citronellol/citronellal dehydrogenase: DR62_5208.
- Links (-)-Citronellol and (S)-(-)-Citronellal. (-)-Citronellol + NAD+ <=> (S)-(-)-Citronellal + NADH + H+ (R10126, EC 1.1.1.-). Catalysed by citronellol/citronellal dehydrogenase: DR62_5208.
